Aminoacyl-tRNA biosynthesis in Scheffersomyces stipitis
Subsystem of all_models_refined (auz107/DS_Lab), a genome-scale metabolic model of Scheffersomyces stipitis. It holds 46 reactions and 38 genes.

reaction | equation | compartment | EC | gene rule | PMID
r997: L-Tyrosine:tRNA(Tyr) ligase (AMP-forming) | ATP_C10H16N5O13P3 + L-Tyrosine_C9H11NO3 + tRNA(Tyr) => Diphosphate_P2H4O7 + AMP_C10H14N5O7P + L-Tyrosyl-tRNA(Tyr) | several | - | PICST_74631 | -
r998: L-Tyrosine:tRNA(Tyr) ligase (AMP-forming) | ATP_C10H16N5O13P3 + L-Tyrosine_C9H11NO3 + tRNA(Tyr) => Diphosphate_P2H4O7 + AMP_C10H14N5O7P + L-Tyrosyl-tRNA(Tyr) | several | - | PICST_31908 | -
r999: L-Methionine:tRNAMet ligase (AMP-forming) | ATP_C10H16N5O13P3 + L-Methionine_C5H11NO2S + tRNA(Met) => Diphosphate_P2H4O7 + AMP_C10H14N5O7P + L-Methionyl-tRNA | several | - | PICST_76328 | -
r1000: L-Methionine:tRNAMet ligase (AMP-forming) | ATP_C10H16N5O13P3 + L-Methionine_C5H11NO2S + tRNA(Met) => Diphosphate_P2H4O7 + AMP_C10H14N5O7P + L-Methionyl-tRNA | several | - | PICST_81660 | -
r324: 10-Formyltetrahydrofolate:L-methionyl-tRNA N-formyltransferase | 10-Formyltetrahydrofolate_C20H23N7O7 + L-Methionyl-tRNA => Tetrahydrofolate_C19H23N7O6 + N-Formylmethionyl-tRNA | several | - | PICST_52982 | -
r1001: L-Serine:tRNA(Ser) ligase (AMP-forming) | ATP_C10H16N5O13P3 + L-Serine_C3H7NO3 + tRNA(Ser) => Diphosphate_P2H4O7 + AMP_C10H14N5O7P + L-Seryl-tRNA(Ser) | several | - | PICST_77516 | -
r1002: L-Serine:tRNA(Ser) ligase (AMP-forming) | ATP_C10H16N5O13P3 + L-Serine_C3H7NO3 + tRNA(Ser) => Diphosphate_P2H4O7 + AMP_C10H14N5O7P + L-Seryl-tRNA(Ser) | several | - | PICST_60912 | -
r1003: L-serine:tRNASec ligase (AMP-forming) | ATP_C10H16N5O13P3 + L-Serine_C3H7NO3 + tRNA(Sec) => Diphosphate_P2H4O7 + AMP_C10H14N5O7P + L-Seryl-tRNA(Sec) | several | - | PICST_60912 | -
r1004: L-Aspartate:tRNA(Asp) ligase (AMP-forming) | ATP_C10H16N5O13P3 + L-Aspartate_C4H7NO4 + tRNA(Asp) => Diphosphate_P2H4O7 + AMP_C10H14N5O7P + L-Aspartyl-tRNA(Asp) | several | - | PICST_61618 and PICST_77216 | -
r1005: L-Aspartate:tRNA(Asp) ligase (AMP-forming) | ATP_C10H16N5O13P3 + L-Aspartate_C4H7NO4 + tRNA(Asp) => Diphosphate_P2H4O7 + AMP_C10H14N5O7P + L-Aspartyl-tRNA(Asp) | several | - | PICST_61618 | -
r1006: Glycine:tRNA(Gly) ligase (AMP-forming) | ATP_C10H16N5O13P3 + Glycine_C2H5NO2 + tRNA(Gly) => Diphosphate_P2H4O7 + AMP_C10H14N5O7P + Glycyl-tRNA(Gly) | several | - | PICST_64855 | -
r1007: Glycine:tRNA(Gly) ligase (AMP-forming) | ATP_C10H16N5O13P3 + Glycine_C2H5NO2 + tRNA(Gly) => Diphosphate_P2H4O7 + AMP_C10H14N5O7P + Glycyl-tRNA(Gly) | several | - | - | -
r1008: L-Proline:tRNA(Pro) ligase (AMP-forming) | ATP_C10H16N5O13P3 + L-Proline_C5H9NO2 + tRNA(Pro) => Diphosphate_P2H4O7 + AMP_C10H14N5O7P + L-Prolyl-tRNA(Pro) | several | - | PICST_50946 or PICST_84407 | -
r1009: L-Proline:tRNA(Pro) ligase (AMP-forming) | ATP_C10H16N5O13P3 + L-Proline_C5H9NO2 + tRNA(Pro) => Diphosphate_P2H4O7 + AMP_C10H14N5O7P + L-Prolyl-tRNA(Pro) | several | - | PICST_84407 | -
r1010: L-Cysteine:tRNA(Cys) ligase (AMP-forming) | ATP_C10H16N5O13P3 + L-Cysteine_C3H7NO2S + tRNA(Cys) => Diphosphate_P2H4O7 + AMP_C10H14N5O7P + L-Cysteinyl-tRNA(Cys) | several | - | PICST_81289 | -
r1011: L-Cysteine:tRNA(Cys) ligase (AMP-forming) | ATP_C10H16N5O13P3 + L-Cysteine_C3H7NO2S + tRNA(Cys) => Diphosphate_P2H4O7 + AMP_C10H14N5O7P + L-Cysteinyl-tRNA(Cys) | several | - | - | -
r1013: L-Glutamine:tRNA(Gln) ligase (AMP-forming) | ATP_C10H16N5O13P3 + L-Glutamine_C5H10N2O3 + tRNA(Gln) => Diphosphate_P2H4O7 + AMP_C10H14N5O7P + Glutaminyl-tRNA | several | - | PICST_72287 or PICST_89978 | -
r1014: L-Glutamine:tRNA(Gln) ligase (AMP-forming) | ATP_C10H16N5O13P3 + L-Glutamine_C5H10N2O3 + tRNA(Gln) => Diphosphate_P2H4O7 + AMP_C10H14N5O7P + Glutaminyl-tRNA | several | - | - | -
r1016: L-Arginine:tRNA(Arg) ligase (AMP-forming) | ATP_C10H16N5O13P3 + L-Arginine_C6H14N4O2 + tRNA(Arg) => Diphosphate_P2H4O7 + AMP_C10H14N5O7P + L-Arginyl-tRNA(Arg) | several | - | - | -
r1017: L-Tryptophan -tRNA(Trp) ligase (AMP-forming) | ATP_C10H16N5O13P3 + L-Tryptophan_C11H12N2O2 + tRNA(Trp) => Diphosphate_P2H4O7 + AMP_C10H14N5O7P + L-Tryptophanyl-tRNA(Trp) | several | - | PICST_53719 | -
r1018: L-Tryptophan -tRNA(Trp) ligase (AMP-forming) | ATP_C10H16N5O13P3 + L-Tryptophan_C11H12N2O2 + tRNA(Trp) => Diphosphate_P2H4O7 + AMP_C10H14N5O7P + L-Tryptophanyl-tRNA(Trp) | several | - | PICST_46284 | -
r1019: L-Phenylalanine:tRNA(Ala) ligase (AMP-forming) | ATP_C10H16N5O13P3 + L-Phenylalanine_C9H11NO2 + tRNA(Phe) => Diphosphate_P2H4O7 + AMP_C10H14N5O7P + L-Phenylalanyl-tRNA(Phe) | several | - | PICST_71487 and PICST_72398 | -
r1020: L-Phenylalanine:tRNA(Ala) ligase (AMP-forming) | ATP_C10H16N5O13P3 + L-Phenylalanine_C9H11NO2 + tRNA(Phe) => Diphosphate_P2H4O7 + AMP_C10H14N5O7P + L-Phenylalanyl-tRNA(Phe) | several | - | PICST_55301 | -
r1021: L-Histidine:tRNA(His) ligase (AMP-forming) | ATP_C10H16N5O13P3 + L-Histidine_C6H9N3O2 + tRNA(His) => Diphosphate_P2H4O7 + AMP_C10H14N5O7P + L-Histidyl-tRNA(His) | several | - | PICST_70094 | -
r1022: L-Histidine:tRNA(His) ligase (AMP-forming) | ATP_C10H16N5O13P3 + L-Histidine_C6H9N3O2 + tRNA(His) => Diphosphate_P2H4O7 + AMP_C10H14N5O7P + L-Histidyl-tRNA(His) | several | - | - | -
r1023: L-Asparagine:tRNA(Asn) ligase (AMP-forming) | ATP_C10H16N5O13P3 + L-Asparagine_C4H8N2O3 + tRNA(Asn) => Diphosphate_P2H4O7 + AMP_C10H14N5O7P + L-Asparaginyl-tRNA(Asn) | several | - | PICST_33068 | -
r1024: L-Asparagine:tRNA(Asn) ligase (AMP-forming) | ATP_C10H16N5O13P3 + L-Asparagine_C4H8N2O3 + tRNA(Asn) => Diphosphate_P2H4O7 + AMP_C10H14N5O7P + L-Asparaginyl-tRNA(Asn) | several | - | PICST_84563 | -
r1025: L-Threonine:tRNA(Thr) ligase (AMP-forming) | ATP_C10H16N5O13P3 + L-Threonine_C4H9NO3 + tRNA(Thr) => Diphosphate_P2H4O7 + AMP_C10H14N5O7P + L-Threonyl-tRNA(Thr) | several | - | PICST_78070 | -
r1026: L-Threonine:tRNA(Thr) ligase (AMP-forming) | ATP_C10H16N5O13P3 + L-Threonine_C4H9NO3 + tRNA(Thr) => Diphosphate_P2H4O7 + AMP_C10H14N5O7P + L-Threonyl-tRNA(Thr) | several | - | PICST_47981 | -
r1027: L-Leucine:tRNA(Leu) ligase (AMP-forming) | ATP_C10H16N5O13P3 + L-Leucine_C6H13NO2 + tRNA(Leu) => Diphosphate_P2H4O7 + AMP_C10H14N5O7P + L-Leucyl-tRNA | several | - | PICST_77997 | -
r1028: L-Leucine:tRNA(Leu) ligase (AMP-forming) | ATP_C10H16N5O13P3 + L-Leucine_C6H13NO2 + tRNA(Leu) => Diphosphate_P2H4O7 + AMP_C10H14N5O7P + L-Leucyl-tRNA | several | - | PICST_56543 | -
r1029: L-Isoleucine:tRNA(Ile) ligase (AMP-forming) | ATP_C10H16N5O13P3 + L-Isoleucine_C6H13NO2 + tRNA(Ile) => Diphosphate_P2H4O7 + AMP_C10H14N5O7P + L-Isoleucyl-tRNA(Ile) | several | - | PICST_83229 | -
r1030: L-Isoleucine:tRNA(Ile) ligase (AMP-forming) | ATP_C10H16N5O13P3 + L-Isoleucine_C6H13NO2 + tRNA(Ile) => Diphosphate_P2H4O7 + AMP_C10H14N5O7P + L-Isoleucyl-tRNA(Ile) | several | - | PICST_63933 | -
r1031: L-Lysine:tRNALys ligase (AMP-forming) | ATP_C10H16N5O13P3 + L-Lysine_C6H14N2O2 + tRNA(Lys) => Diphosphate_P2H4O7 + AMP_C10H14N5O7P + L-Lysyl-tRNA | several | - | PICST_42797 or PICST_74513 | -
r1032: L-Lysine:tRNALys ligase (AMP-forming) | ATP_C10H16N5O13P3 + L-Lysine_C6H14N2O2 + tRNA(Lys) => Diphosphate_P2H4O7 + AMP_C10H14N5O7P + L-Lysyl-tRNA | several | - | PICST_42797 or PICST_74513 | -
r1033: L-Alanine:tRNA(Ala) ligase (AMP-forming) | ATP_C10H16N5O13P3 + L-Alanine_C3H7NO2 + tRNA(Ala) => Diphosphate_P2H4O7 + AMP_C10H14N5O7P + L-Alanyl-tRNA | several | - | PICST_88206 | -
r1034: L-Alanine:tRNA(Ala) ligase (AMP-forming) | ATP_C10H16N5O13P3 + L-Alanine_C3H7NO2 + tRNA(Ala) => Diphosphate_P2H4O7 + AMP_C10H14N5O7P + L-Alanyl-tRNA | several | - | - | -
r1035: L-Valine:tRNAVal ligase (AMP-forming) | ATP_C10H16N5O13P3 + L-Valine_C5H11NO2 + tRNA(Val) => Diphosphate_P2H4O7 + AMP_C10H14N5O7P + L-Valyl-tRNA(Val) | several | - | PICST_72245 | -
r1036: L-Valine:tRNAVal ligase (AMP-forming) | ATP_C10H16N5O13P3 + L-Valine_C5H11NO2 + tRNA(Val) => Diphosphate_P2H4O7 + AMP_C10H14N5O7P + L-Valyl-tRNA(Val) | several | - | PICST_72245 | -
r1071: Asp-tRNA(Asn):L-glutamine amido-ligase (ADP-forming) | ATP_C10H16N5O13P3 + H2O_H2O + L-Glutamine_C5H10N2O3 + L-Aspartyl-tRNA(Asn) => ADP_C10H15N5O10P2 + Orthophosphate_H3PO4 + L-Glutamate_C5H9NO4 + L-Asparaginyl-tRNA(Asn) | several | - | PICST_52015 and PICST_87495 | -
r1072: Asp-tRNA(Asn):L-glutamine amido-ligase (ADP-forming) | ATP_C10H16N5O13P3 + H2O_H2O + L-Glutamine_C5H10N2O3 + L-Aspartyl-tRNA(Asn) => ADP_C10H15N5O10P2 + Orthophosphate_H3PO4 + L-Glutamate_C5H9NO4 + L-Asparaginyl-tRNA(Asn) | several | - | PICST_52015 | -
r1012: L-Glutamate:tRNA(Glu) ligase (AMP-forming) | ATP_C10H16N5O13P3 + L-Glutamate_C5H9NO4 + tRNA(Glu) => Diphosphate_P2H4O7 + AMP_C10H14N5O7P + L-Glutamyl-tRNA(Glu) | several | - | PICST_57984 | -
r1073: Glu-tRNA(Gln):L-glutamine amido-ligase(ADP-forming) | ATP_C10H16N5O13P3 + H2O_H2O + L-Glutamine_C5H10N2O3 + L-Glutamyl-tRNA(Gln) => ADP_C10H15N5O10P2 + Orthophosphate_H3PO4 + L-Glutamate_C5H9NO4 + Glutaminyl-tRNA | several | - | PICST_52015 and PICST_87495 | -
r1074: Glu-tRNA(Gln):L-glutamine amido-ligase(ADP-forming) | ATP_C10H16N5O13P3 + H2O_H2O + L-Glutamine_C5H10N2O3 + L-Glutamyl-tRNA(Gln) => ADP_C10H15N5O10P2 + Orthophosphate_H3PO4 + L-Glutamate_C5H9NO4 + Glutaminyl-tRNA | several | - | PICST_52015 | -
r424: L-Arginyl-tRNA:protein arginyltransferase | L-Arginyl-tRNA(Arg) + Protein => tRNA(Arg) + L-Arginyl-protein | several | - | PICST_82344 | -
r1015: L-Arginine:tRNA(Arg) ligase (AMP-forming) | ATP_C10H16N5O13P3 + L-Arginine_C6H14N4O2 + tRNA(Arg) => Diphosphate_P2H4O7 + AMP_C10H14N5O7P + L-Arginyl-tRNA(Arg) | several | - | PICST_38727 | -

Genes: PICST_52982, PICST_82344, PICST_74631, PICST_31908, PICST_76328, PICST_81660, PICST_77516, PICST_60912, PICST_61618, PICST_77216, PICST_64855, PICST_50946, PICST_84407, PICST_81289, PICST_57984, PICST_72287, PICST_89978, PICST_38727, PICST_53719, PICST_46284, PICST_71487, PICST_72398, PICST_55301, PICST_70094, PICST_33068, PICST_84563, PICST_78070, PICST_47981, PICST_77997, PICST_56543, PICST_83229, PICST_63933, PICST_42797, PICST_74513, PICST_88206, PICST_72245, PICST_52015, PICST_87495